P1_B6 (Mvgnu/glyclact): Reactions with no subsystem
Organism: an organism or community that the file does not name
12 reactions and 13 genes.

1. Acyl-CoA dehydrogenase (decanoyl-CoA), EC 1.3.99.3
   Decanoyl-CoA (n-C10:0CoA) + NAD+ => Trans-Dec-2-enoyl-CoA + H+ + NADH  (cytosol)
   Genes: ODOCAPHA_00941

2. Acyl-CoA dehydrogenase (dodecanoyl-CoA)
   Dodecanoyl-CoA (n-C12:0CoA) + NAD+ => Trans-Dodec-2-enoyl-CoA + H+ + NADH  (cytosol)
   Genes: ODOCAPHA_00941

3. Phosphoadenylyl selenate reductase  thioredoxin
   3'-Phosphoadenylylselenate + Reduced thioredoxin => 2 H+ + Adenosine 3',5'-bisphosphate + Selenite + Oxidized thioredoxin  (cytosol)
   Genes: ODOCAPHA_01260

4. Alcohol dehydrogenase  forward rxn  ethanol   acetaldehyde
   Ethanol + Pyrroloquinoline-quinone => Acetaldehyde + Reduced pyrroloquinoline-quinone  (periplasm)

5. AMP deaminase
   AMP + H2O => IMP + Ammonia  (cytosol)
   Genes: ODOCAPHA_03789

6. Flavodoxin reductase (NADPH), EC 1.19.1.1
   Flavodoxin (oxidized) - obsolete + H+ + NADPH => Flavodoxin (reduced) - obsolete + NADP+  (cytosol)
   Genes: ODOCAPHA_00025 or (ODOCAPHA_00025 and ODOCAPHA_04270) or (ODOCAPHA_03951 and ODOCAPHA_04270)

7. Glutaredoxin reductase, EC 1.8.4.2
   Glutaredoxin (oxidized) + 2 Reduced glutathione => Glutaredoxin (reduced) + Oxidized glutathione  (cytosol)
   Genes: ODOCAPHA_00266 or ODOCAPHA_00889 or ODOCAPHA_01659 or ODOCAPHA_04467

8. Carboxylic acid dissociation
   H+ + Bicarbonate <=> Carbonic acid  (cytosol)
   Genes: none (spontaneous)

9. NADH peroxidase, EC 1.11.1.1
   Hydrogen peroxide + H+ + NADH => 2 H2O + NAD+  (cytosol)
   Genes: ODOCAPHA_01367 and ODOCAPHA_01368

10. Phenylacetate---CoA ligase
   ATP + CoA + Phenylacetic acid => AMP + Phenylacetyl-CoA + Diphosphate  (cytosol)

11. Phosphonate hydrogenase (periplasm)
   H2O + Phosphonate => Hydrogen + Phosphate  (periplasm)
   Genes: ODOCAPHA_01124

12. Biomass reaction
   0.000223 10-Formyltetrahydrofolate + 0.513689 L-Alanine + 0.000223 S-Adenosyl-L-methionine + 0.295792 L-Arginine + 0.241055 L-Asparagine + 0.241055 L-Aspartate + 54.1248 ATP + 0.005205 Calcium + 0.005205 Chloride + 0.000576 CoA + 0.0001 Co2+ + 0.133508 CTP + 0.000709 Copper + 0.09158 L-Cysteine + 0.026166 DATP + 0.027017 DCTP + 0.027017 DGTP + 0.026166 DTTP + 0.000223 FAD + 0.006715 Fe2+ + 0.007808 Iron (Fe3+) + 0.26316 L-Glutamine + 0.26316 L-Glutamate + 0.612638 Glycine + 0.215096 GTP + 48.6015 H2O + 0.094738 L-Histidine + 0.290529 L-Isoleucine + 0.195193 Potassium + 0.450531 L-Leucine + 0.343161 L-Lysine + 0.153686 L-Methionine + 0.008675 Magnesium + 0.000223 5,10-Methylenetetrahydrofolate + 0.000691 Manganese + 0.0001 Menaquinol 8 + 0.001831 NAD+ + 0.000447 NADP+ + 0.185265 L-Phenylalanine + 0.221055 L-Proline + 0.000223 Pyridoxal 5'-phosphate + 0.000223 Riboflavin C17H20N4O6 + 0.215792 L-Serine + 0.004338 Sulfate + 0.000223 5,6,7,8-Tetrahydrofolate + 0.000223 Thiamine diphosphate + 0.253687 L-Threonine + 0.056843 L-Tryptophan + 0.137896 L-Tyrosine + 0.1 Undecaprenyl-diphospho-N-acetylmuramoyl-(N-acetylglucosamine)-L-ala-D-glu-meso-2,6-diaminopimeloyl-D-ala-D-ala + 0.144104 UTP + 0.423162 L-Valine + 0.000341 Zinc => 53.95 ADP + 53.95 H+ + 53.9457 Phosphate + 0.773903 Diphosphate  (cytosol)

Genes: ODOCAPHA_00941, ODOCAPHA_01260, ODOCAPHA_03789, ODOCAPHA_00025, ODOCAPHA_04270, ODOCAPHA_03951, ODOCAPHA_00266, ODOCAPHA_00889, ODOCAPHA_01659, ODOCAPHA_04467, ODOCAPHA_01367, ODOCAPHA_01368, ODOCAPHA_01124